CP014784 (sDiegoMart/coralme): Murein Recycling
Organism: an organism or community that the file does not name
25 reactions and 16 genes.
The model file names no subsystems; reactions are grouped by the subsystem or pathway that their identifiers have in BiGG, VMH, KEGG or MetaCyc, so a group may be only a fragment of its pathway.

reaction | equation | compartment | EC | gene rule | PMID
Murein D,D-endopeptidase (murein3px4p) (periplasm) | H2O + Two disacharide linked murein units, tripeptide crosslinked tetrapeptide (A2pm->D-ala) (middle of chain) => Two linked disacharide tetrapeptide and tripeptide murein units (uncrosslinked, middle of chain) | periplasm | 3.4.16.4, 3.4.21.- | G_PA14_24690 [A0T30_11090] or G_PA14_53020 [A0T30_02155] | -
Murein lytic transglycosylase (murein4p3p) (periplasm) | Two linked disacharide tetrapeptide and tripeptide murein units (uncrosslinked, middle of chain) => N-Acetyl-D-glucosamine(anhydrous)N-Acetylmuramyl-tripeptide + N-Acetyl-D-glucosamine(anhydrous)N-Acetylmuramyl-tetrapeptide | periplasm | 3.2.1.- | G_PA14_12080 [A0T30_05120] or G_PA14_15720 [A0T30_17615] or G_PA14_25000 [A0T30_14540] or G_PA14_41090 [A0T30_10615] | -
N-Acetyl-D-glucosamine(anhydrous)N-Acetylmuramyl-tripeptide amidase (periplasm) | H2O + N-Acetyl-D-glucosamine(anhydrous)N-Acetylmuramyl-tripeptide => L-alanine-D-glutamate-meso-2,6-diaminoheptanedioate + N-Acetyl-D-glucosamine(anhydrous)N-Acetylmuramic acid | periplasm | 3.5.1.28 | G_PA14_65370 [A0T30_04890] | -
Tripeptide (LalaDgluMdap) transport via ABC system (periplasm) | ATP [cytosol] + H2O [cytosol] + L-alanine-D-glutamate-meso-2,6-diaminoheptanedioate [periplasm] => ADP [cytosol] + Phosphate [cytosol] + H+ [cytosol] + L-alanine-D-glutamate-meso-2,6-diaminoheptanedioate [cytosol] | several | - | G_PA14_41130 [A0T30_10600] or G_PA14_41140 [A0T30_10595] or G_PA14_41150 [A0T30_10590] or G_PA14_41160 [A0T30_10585] | -
UDP-N-acetylmuramate:L-alanyl-gamma-D-glutamyl-meso-diaminopimelate ligase | ATP + L-alanine-D-glutamate-meso-2,6-diaminoheptanedioate + UDP-N-acetylmuramate => ADP + Phosphate + H+ + UDP-N-acetylmuramoyl-L-alanyl-D-gamma-glutamyl-meso-2,6-diaminopimelate | cytosol | 6.3.2.- | G_PA14_11845 [A0T30_04980] | -
GlcNAc-anhMurNAc transport in via proton symport (periplasm) | H+ [periplasm] + N-Acetyl-D-glucosamine(anhydrous)N-Acetylmuramic acid [periplasm] => H+ [cytosol] + N-Acetyl-D-glucosamine(anhydrous)N-Acetylmuramic acid [cytosol] | several | - | G_PA14_57100 [A0T30_05955] | -
N-Acetyl-D-glucosamine(anhydrous)N-Acetylmuramyl beta -1,4-N-acetylglucosaminidase | H2O + N-Acetyl-D-glucosamine(anhydrous)N-Acetylmuramic acid => N-Acetyl-D-glucosamine + 1,6-anhydrous-N-Acetylmuramate | cytosol | 3.2.1.52 | G_PA14_25195 [A0T30_14465] | -
1,6-anhydrous-N-Acetylmuramate kinase | ATP + H2O + 1,6-anhydrous-N-Acetylmuramate => ADP + H+ + N-acetylmuramate 6-phosphate | cytosol | 2.7.1.170 | G_PA14_08520 [A0T30_19930] | -
GlcNAc-anhMurNAc tripeptide transport in via proton symport (periplasm) | H+ [periplasm] + N-Acetyl-D-glucosamine(anhydrous)N-Acetylmuramyl-tripeptide [periplasm] => H+ [cytosol] + N-Acetyl-D-glucosamine(anhydrous)N-Acetylmuramyl-tripeptide [cytosol] | several | - | G_PA14_57100 [A0T30_05955] | -
N-Acetyl-D-glucosamine(anhydrous)N-Acetylmuramyl-tripeptide amidase | H2O + N-Acetyl-D-glucosamine(anhydrous)N-Acetylmuramyl-tripeptide => L-alanine-D-glutamate-meso-2,6-diaminoheptanedioate + N-Acetyl-D-glucosamine(anhydrous)N-Acetylmuramic acid | cytosol | - | G_PA14_58670 [A0T30_18605] | -
N-Acetyl-D-glucosamine(anhydrous)N-Acetylmuramyl-tripeptide beta -1,4-N-acetylglucosaminidase | H2O + N-Acetyl-D-glucosamine(anhydrous)N-Acetylmuramyl-tripeptide => N-Acetyl-D-glucosamine + 1,6-anhydrous-N-Acetylmuramyl-tripeptide | cytosol | 3.2.1.52 | G_PA14_25195 [A0T30_14465] | -
Anhydrous-N-Acetylmuramyl-tripeptide amidase | H2O + 1,6-anhydrous-N-Acetylmuramyl-tripeptide => L-alanine-D-glutamate-meso-2,6-diaminoheptanedioate + 1,6-anhydrous-N-Acetylmuramate | cytosol | - | G_PA14_58670 [A0T30_18605] | -
N-Acetyl-D-glucosamine(anhydrous)N-Acetylmuramyl-tetrapeptide amidase (periplasm) | H2O + N-Acetyl-D-glucosamine(anhydrous)N-Acetylmuramyl-tetrapeptide => L-alanine-D-glutamate-meso-2,6-diaminoheptanedioate-D-alanine + N-Acetyl-D-glucosamine(anhydrous)N-Acetylmuramic acid | periplasm | 3.5.1.28 | G_PA14_65370 [A0T30_04890] | -
Tetrapeptide (LalaDgluMdapDala) transport via ABC system (periplasm) | ATP [cytosol] + H2O [cytosol] + L-alanine-D-glutamate-meso-2,6-diaminoheptanedioate-D-alanine [periplasm] => ADP [cytosol] + Phosphate [cytosol] + H+ [cytosol] + L-alanine-D-glutamate-meso-2,6-diaminoheptanedioate-D-alanine [cytosol] | several | - | G_PA14_41130 [A0T30_10600] or G_PA14_41140 [A0T30_10595] or G_PA14_41150 [A0T30_10590] or G_PA14_41160 [A0T30_10585] | -
UDP-N-acetylmuramate:L-alanyl-gamma-D-glutamyl-meso-diaminopimelate-D-alanine ligase | ATP + L-alanine-D-glutamate-meso-2,6-diaminoheptanedioate-D-alanine + UDP-N-acetylmuramate => ADP + Phosphate + H+ + UDP-N-acetylmuramoyl-L-alanyl-D-gamma-glutamyl-meso-2,6-diaminopimelate-D-alanine | cytosol | 6.3.2.- | G_PA14_11845 [A0T30_04980] | -
GlcNAc-anhMurNAc tetrapeptide transport in via proton symport (periplasm) | H+ [periplasm] + N-Acetyl-D-glucosamine(anhydrous)N-Acetylmuramyl-tetrapeptide [periplasm] => H+ [cytosol] + N-Acetyl-D-glucosamine(anhydrous)N-Acetylmuramyl-tetrapeptide [cytosol] | several | - | G_PA14_57100 [A0T30_05955] | -
N-Acetyl-D-glucosamine(anhydrous)N-Acetylmuramyl-tetrapeptide amidase | H2O + N-Acetyl-D-glucosamine(anhydrous)N-Acetylmuramyl-tetrapeptide => L-alanine-D-glutamate-meso-2,6-diaminoheptanedioate-D-alanine + N-Acetyl-D-glucosamine(anhydrous)N-Acetylmuramic acid | cytosol | - | G_PA14_58670 [A0T30_18605] | -
N-Acetyl-D-glucosamine(anhydrous)N-Acetylmuramyl-tetrapeptide beta -1,4-N-acetylglucosaminidase | H2O + N-Acetyl-D-glucosamine(anhydrous)N-Acetylmuramyl-tetrapeptide => N-Acetyl-D-glucosamine + 1,6-anhydrous-N-Acetylmuramyl-tetrapeptide | cytosol | 3.2.1.52 | G_PA14_25195 [A0T30_14465] | -
Anhydrous-N-Acetylmuramyl-tetrapeptide amidase | H2O + 1,6-anhydrous-N-Acetylmuramyl-tetrapeptide => L-alanine-D-glutamate-meso-2,6-diaminoheptanedioate-D-alanine + 1,6-anhydrous-N-Acetylmuramate | cytosol | - | G_PA14_58670 [A0T30_18605] | -
Murein D,D-endopeptidase (murein5px4p) (periplasm) | H2O + Two disacharide linked murein units, pentapeptide crosslinked tetrapeptide (A2pm->D-ala) (middle of chain) => Two linked disacharide pentapeptide and tetrapeptide murein units (uncrosslinked, middle of chain) | periplasm | 3.4.16.4, 3.4.21.- | G_PA14_24690 [A0T30_11090] or G_PA14_53020 [A0T30_02155] | -
Murein D,D-endopeptidase (murein4px4px4p) (periplasm) | H2O + Three disacharide linked murein units (tetrapeptide crosslinked tetrapeptide (A2pm->D-ala) & tetrapeptide corsslinked tetrapeptide (A2pm->D-ala)) (middle of chain) => Three disacharide linked murein units (tetrapeptide crosslinked tetrapeptide (A2pm->D-ala), one uncrosslinked tetrapaptide) (middle of chain) | periplasm | 3.4.16.4, 3.4.21.- | G_PA14_24690 [A0T30_11090] or G_PA14_53020 [A0T30_02155] | -
Murein lytic transglycosylase (murein4px4p4p) (periplasm) | Three disacharide linked murein units (tetrapeptide crosslinked tetrapeptide (A2pm->D-ala), one uncrosslinked tetrapaptide) (middle of chain) => N-Acetyl-D-glucosamine(anhydrous)N-Acetylmuramyl-tetrapeptide + Two disacharide linked murein units, tetrapeptide corsslinked tetrapeptide (A2pm->D-ala) (middle of chain) | periplasm | 3.2.1.- | G_PA14_12080 [A0T30_05120] or G_PA14_15720 [A0T30_17615] or G_PA14_25000 [A0T30_14540] or G_PA14_41090 [A0T30_10615] | -
Murein D,D-endopeptidase (murein4px4p) (periplasm) | H2O + Two disacharide linked murein units, tetrapeptide corsslinked tetrapeptide (A2pm->D-ala) (middle of chain) => Two linked disacharide tetrapeptide murein units (uncrosslinked, middle of chain) | periplasm | 3.4.16.4, 3.4.21.- | G_PA14_24690 [A0T30_11090] or G_PA14_53020 [A0T30_02155] | -
Murein lytic transglycosylase (murein4p4p) (periplasm) | Two linked disacharide tetrapeptide murein units (uncrosslinked, middle of chain) => 2 N-Acetyl-D-glucosamine(anhydrous)N-Acetylmuramyl-tetrapeptide | periplasm | 3.2.1.- | G_PA14_12080 [A0T30_05120] or G_PA14_15720 [A0T30_17615] or G_PA14_25000 [A0T30_14540] or G_PA14_41090 [A0T30_10615] | -
Murein lytic transglycosylase (murein3p3p) (periplasm) | Two linked disacharide tripeptide murein units (uncrosslinked, middle of chain) => 2 N-Acetyl-D-glucosamine(anhydrous)N-Acetylmuramyl-tripeptide | periplasm | 3.2.1.- | G_PA14_12080 [A0T30_05120] or G_PA14_15720 [A0T30_17615] or G_PA14_25000 [A0T30_14540] or G_PA14_41090 [A0T30_10615] | -

Genes: G_PA14_41130, G_PA14_41140, G_PA14_41150, G_PA14_41160, G_PA14_58670, G_PA14_65370, G_PA14_25195, G_PA14_57100, G_PA14_08520, G_PA14_24690, G_PA14_53020, G_PA14_12080, G_PA14_15720, G_PA14_25000, G_PA14_41090, G_PA14_11845